One subsystem of SRR9222496.asm1 (Gibbons-Lab/2021_microbiome_course_data), a genome-scale metabolic model of an organism or community that the file does not name: 28 reactions and 27 genes.
The model file names no subsystems; reactions are grouped by the subsystem or pathway that their identifiers have in BiGG, VMH, KEGG or MetaCyc, so a group may be only a fragment of its pathway.

reaction | equation | compartment | EC | gene rule | PMID
Adenylosuccinate synthase | L-Aspartate + GTP + IMP → N6-(1,2-Dicarboxyethyl)-AMP + GDP + 2 H+ + Phosphate | cytosol | 6.3.4.4 | k141_33_72 | -
Adenylsuccinate lyase | N6-(1,2-Dicarboxyethyl)-AMP ⇌ AMP + Fumarate | cytosol | 4.3.2.2 | k141_105_91 | -
Adenylosuccinate lyase | (S)-2-[5-Amino-1-(5-phospho-D-ribosyl)imidazole-4-carboxamido]succinate ⇌ 5-Amino-1-(5-Phospho-D-ribosyl)imidazole-4-carboxamide + Fumarate | cytosol | 4.3.2.2 | k141_105_91 | -
Phosphoribosylaminoimidazolecarboxamide formyltransferase | 10-Formyltetrahydrofolate + 5-Amino-1-(5-Phospho-D-ribosyl)imidazole-4-carboxamide ⇌ 5-Formamido-1-(5-phospho-D-ribosyl)imidazole-4-carboxamide + 5,6,7,8-Tetrahydrofolate | cytosol | 2.1.2.3 | k141_156_40 | -
IMP cyclohydrolase | H2O + IMP ⇌ 5-Formamido-1-(5-phospho-D-ribosyl)imidazole-4-carboxamide | cytosol | 2.1.2.3, 3.5.4.10 | k141_156_40 | -
Phosphoribosylglycinamide formyltransferase | 10-Formyltetrahydrofolate + N1-(5-Phospho-D-ribosyl)glycinamide ⇌ N2-Formyl-N1-(5-phospho-D-ribosyl)glycinamide + H+ + 5,6,7,8-Tetrahydrofolate | cytosol | 2.1.2.2 | k141_105_30 or k141_7_48 or k141_7_49 | -
Phosphoribosylformylglycinamidine synthase | ATP + N2-Formyl-N1-(5-phospho-D-ribosyl)glycinamide + L-Glutamine + H2O → ADP + 2-(Formamido)-N1-(5-phospho-D-ribosyl)acetamidine + L-Glutamate + 2 H+ + Phosphate | cytosol | 6.3.5.3 | k141_31_7 | -
Phosphoribosylaminoimidazole synthase | ATP + 2-(Formamido)-N1-(5-phospho-D-ribosyl)acetamidine → ADP + 5-amino-1-(5-phospho-D-ribosyl)imidazole + H+ + Phosphate | cytosol | 6.3.3.1 | k141_7_47 or k141_7_49 | -
Phosphoribosylaminoimidazole carboxylase | 5-amino-1-(5-phospho-D-ribosyl)imidazole + ATP + Bicarbonate → 5-phosphoribosyl-5-carboxyaminoimidazole + ADP + H+ + Phosphate | cytosol | 6.3.4.18 | k141_7_46 | -
Phosphoribosylaminoimidazole carboxylase (mutase rxn) | 5-amino-1-(5-phospho-D-ribosyl)imidazole-4-carboxylate ⇌ 5-phosphoribosyl-5-carboxyaminoimidazole | cytosol | 5.4.99.18 | k141_7_46 | -
Fumarate dependent DHORD | (S)-Dihydroorotate + Fumarate → Orotate + Succinate | cytosol | 1.3.98.1 | k141_7_42 | -
Orotate phosphoribosyltransferase | Orotidine 5'-phosphate + Diphosphate ⇌ Orotate + 5-Phospho-alpha-D-ribose 1-diphosphate | cytosol | 2.4.2.10 | k141_7_43 | -
Glutamine phosphoribosyldiphosphate amidotransferase | L-Glutamine + H2O + 5-Phospho-alpha-D-ribose 1-diphosphate → L-Glutamate + Diphosphate + 5-Phospho-beta-D-ribosylamine | cytosol | 2.4.2.14 | k141_105_90 | -
Phosphoribosylglycinamide synthase | ATP + Glycine + 5-Phospho-beta-D-ribosylamine ⇌ ADP + N1-(5-Phospho-D-ribosyl)glycinamide + H+ + Phosphate | cytosol | 6.3.4.13 | k141_7_49 | -
GAR transformylase-T | ATP + Formate + N1-(5-Phospho-D-ribosyl)glycinamide → ADP + N2-Formyl-N1-(5-phospho-D-ribosyl)glycinamide + H+ + Phosphate | cytosol | 2.1.2.- | k141_7_48 | -
Aspartate carbamoyltransferase | L-Aspartate + Carbamoyl phosphate → N-Carbamoyl-L-aspartate + H+ + Phosphate | cytosol | 2.1.3.2 | k141_105_19 or k141_116_25 or k141_7_39 or (k141_105_19 and k141_105_20) | -
Dihydroorotase | (S)-Dihydroorotate + H2O ⇌ N-Carbamoyl-L-aspartate + H+ | cytosol | 3.5.2.3 | k141_105_19 or k141_7_39 | -
CTP synthase (glutamine) | ATP + L-Glutamine + H2O + UTP → ADP + CTP + L-Glutamate + 2 H+ + Phosphate | cytosol | 6.3.4.2 | k141_91_46 | -
Dihydoorotic acid dehydrogenase (quinone8) | (S)-Dihydroorotate + Ubiquinone-8 → Orotate + Ubiquinol-8 | cytosol | - | k141_7_41 or (k141_7_41 and k141_7_42) | -
Dihydroorotic acid (menaquinone-8) | (S)-Dihydroorotate + Menaquinone 8 → Menaquinol 8 + Orotate | cytosol | - | k141_7_42 or (k141_7_41 and k141_7_42) | -
Dihydoorotic acid dehydrogenase  irreversible | (S)-Dihydroorotate + O2 → Hydrogen peroxide + Orotate | cytosol | 1.3.99.11 | k141_7_41 and k141_7_42 | -
IMP dehydrogenase | H2O + IMP + NAD+ → H+ + NADH + Xanthosine 5'-phosphate | cytosol | 1.1.1.205 | k141_91_176 | -
GMP synthase | ATP + Ammonium + Xanthosine 5'-phosphate → AMP + GMP + 2 H+ + Diphosphate | cytosol | 6.3.5.2 | k141_127_25 | -
Guanylate kinase  GMPdATP | DATP + GMP ⇌ DADP + GDP | cytosol | 2.7.4.8 | k141_173_124 | -
GMP synthase | ATP + L-Glutamine + H2O + Xanthosine 5'-phosphate → AMP + L-Glutamate + GMP + 2 H+ + Diphosphate | cytosol | 6.3.5.2 | k141_127_25 | -
Orotidine-5'-phosphate decarboxylase | H+ + Orotidine 5'-phosphate → CO2 + UMP | cytosol | 4.1.1.23 | k141_7_40 or k141_7_43 | -
Phosphoribosylaminoimidazolesuccinocarboxamide synthase | 5-amino-1-(5-phospho-D-ribosyl)imidazole-4-carboxylate + L-Aspartate + ATP → (S)-2-[5-Amino-1-(5-phospho-D-ribosyl)imidazole-4-carboxamido]succinate + ADP + H+ + Phosphate | cytosol | 6.3.2.6 | k141_105_89 | -
YUMP synthetase | Alpha-D-Ribose 5-phosphate + Uracil ⇌ H2O + Pseudouridine 5 phosphate | cytosol | - | k141_173_163 or k141_173_70 or (k141_173_134 and k141_173_163) or (k141_173_70 and k141_92_17) | -

Subsystem: Purine and Pyrimidine Biosynthesis